Homologous recombination - Porphyrobacter sp. CACIAM 03H1
KEGG pathway porc03440
Organism: Porphyrobacter sp. CACIAM 03H1 (Prokaryotes > Bacteria > Alphaproteobacteria > Porphyrobacter)
Projected from a reference pathway through KEGG orthologs, so not all of it need apply to this organism.
Only part of this genome's gene assignments is listed here.
Class: Genetic Information Processing > Replication and repair

Genes:
- pnp (CBR61_14535): polyribonucleotide nucleotidyltransferase [K00962; EC 2.7.7.8]
- CBR61_10725: DNA polymerase III subunit delta' [K02341; EC 2.7.7.7]
- dnaQ (CBR61_02075): DNA polymerase III subunit epsilon [K02342; EC 2.7.7.7]
- CBR61_04385: Holliday junction branch migration protein RuvA [K03550]
- recA (CBR61_12090): recombination protein RecA [K03553]
- recN (CBR61_11570): DNA repair protein RecN (Recombination protein N) [K03631]
- recQ (CBR61_16425): ATP-dependent DNA helicase RecQ [K03654; EC 5.6.2.4]
- recJ (CBR61_09935): single-stranded-DNA-specific exonuclease [K07462; EC 3.1.-.-]
- addA (CBR61_09515): ATP-dependent helicase/nuclease subunit A [K16898; EC 5.6.2.4, 3.1.-.-]
- addB (CBR61_09510): ATP-dependent helicase/nuclease subunit B [K16899; EC 5.6.2.4, 3.1.-.-]
